A KEGG organism pathway
Organism: Galendromus occidentalis (western predatory mite) (Eukaryotes > Animals > other Arthropods > Chelicerates)
Projected from a reference pathway through KEGG orthologs, so not all of it need apply to this organism.

[Reactions]
- epsilon-Caprolactone => 6-Hydroxyhexanoic acid. epsilon-Caprolactone + H2O <=> 6-Hydroxyhexanoic acid (R03751, EC 3.1.1.17). Catalysed by gluconolactonase: 100901658, 108864198.
- 1-Hydroxymethylnaphthalene => 1-Naphthaldehyde. 1-Hydroxymethylnaphthalene + NAD+ <=> 1-Naphthaldehyde + NADH + H+ (R06917, EC 1.1.1.1). Catalysed by S-(hydroxymethyl)glutathione dehydrogenase / alcohol dehydrogenase: Fdh (100905964).
- (2-Naphthyl)methanol => 2-Naphthaldehyde. (2-Naphthyl)methanol + NAD+ <=> 2-Naphthaldehyde + NADH + H+ (R06927, EC 1.1.1.1). Catalysed by S-(hydroxymethyl)glutathione dehydrogenase / alcohol dehydrogenase: Fdh.

This pathway is Degradation of aromatic compounds - Galendromus occidentalis (western predatory mite).
KEGG pathway goe01220
Class: Pathway map
